blankName (saracardoso/Metabolic_Models): Butanoate metabolism
Organism: Homo sapiens
7 reactions and 18 genes.

- acetoacetate + ATP + CoA → acetoacetyl-CoA + AMP + PPi in the cytosol. MAR01436 (EC 6.2.1.16), encoded by AACS. PMID 4073493.
- acetoacetyl-CoA + CoA ⇌ 2 acetyl-CoA in the cytosol. MAR01434 (EC 2.3.1.9), encoded by ACAT2. PMID 10064897, 10806397, 1121274, 11330060, 15733928, 1679347, 16927236, 17236799, 1735445, 1979337, 3194209, 6131897, 6378901, 7911016, 8241273.
- butyryl-CoA + FAD → crotonyl-CoA + FADH2 in the mitochondria. MAR03163 (EC 1.3.99.3), encoded by ACAD10 or ACADM or ACADS or ACAD8 or ACAD9 or ACADSB or ACAD11. PMID 13295225, 3597357. Closed in the default model.
- (R)-3-hydroxybutanoyl-CoA ⇌ crotonyl-CoA + H2O in the mitochondria. MAR07709 (EC 4.2.1.55), encoded by ECHDC2.
- (R)-3-hydroxybutanoate + NAD+ ⇌ acetoacetate + H+ + NADH in the mitochondria. MAR04461 (EC 1.1.1.30), encoded by BDH1 or BDH2. PMID 1639787, 3355176, 3705199, 475768, 719045, 7686368, 8608144, 8679568.
- acetoacetyl-CoA + acetyl-CoA + H2O → CoA + H+ + HMG-CoA in the peroxisome. MAR04604 (EC 2.3.3.10), encoded by HMGCS1. PMID 11087424, 11108725, 1358203, 7893153.
- 2-hydroxybutyrate + NAD+ ⇌ 2-oxobutyrate + H+ + NADH in the cytosol. MAR05351 (EC 1.1.1.27), encoded by LDHB or UEVLD or LDHC or LDHAL6A or LDHAL6B.